Path2Models BMID000000140686: Ascorbate and aldarate metabolism
Organism: Arcobacter sp. L
1 reaction and 1 gene.
The model assigns no subsystems; reactions are grouped by the KEGG pathway of their KEGG reaction, so a group may be only a fragment of its pathway. Arrows are two-way because the pipeline did not curate directions.

- H2O + UDP-D-glucose(2-) + 2 NAD(+) <-> 3 H(+) + 2 NADH(2-) + UDP-alpha-D-glucuronate(3-) in the intracellular. UDP-glucose:NAD+ 6-oxidoreductase (EC 1.1.1.22), encoded by ABLL_0805. KEGG R00286.